AGORA2 Enterococcus faecium 504: Peptide metabolism
Organism: Enterococcus faecium 504
18 reactions and 3 genes.

- L-alanyl-L-aspartate + H2O <=> L-alanine + L-aspartate in the cytosol. Hydrolysis of L-alanyl-L-aspartate (EC 3.4.11.23), encoded by HMPREF1347_RS12750 or HMPREF1347_RS12510 or HMPREF1347_RS04795.
- L-alanyl-L-glutamine + H2O <=> L-alanine + L-glutamine in the cytosol. Hydrolysis of L-alanyl-L-glutamine (EC 3.4.11.23), encoded by HMPREF1347_RS12750 or HMPREF1347_RS12510 or HMPREF1347_RS04795.
- L-alanyl-L-glutamate + H2O <=> L-alanine + L-glutamate in the cytosol. Hydrolysis of L-alanyl-L-glutamate (EC 3.4.11.23), encoded by HMPREF1347_RS12750 or HMPREF1347_RS12510 or HMPREF1347_RS04795.
- L-alanylglycine + H2O <=> L-alanine + Glycine in the cytosol. Hydrolysis of L-alanylglycine (EC 3.4.11.23), encoded by HMPREF1347_RS12750 or HMPREF1347_RS12510 or HMPREF1347_RS04795.
- L-alanyl-L-histidine + H2O <=> L-alanine + L-histidine in the cytosol. Hydrolysis of L-alanyl-L-histidine (EC 3.4.11.23), encoded by HMPREF1347_RS12750 or HMPREF1347_RS12510 or HMPREF1347_RS04795.
- L-alanyl-L-leucine + H2O <=> L-alanine + L-leucine in the cytosol. Hydrolysis of L-alanyl-L-leucine (EC 3.4.11.23), encoded by HMPREF1347_RS12750 or HMPREF1347_RS12510 or HMPREF1347_RS04795.
- L-alanyl-L-threonine + H2O <=> L-alanine + L-threonine in the cytosol. Hydrolysis of L-alanyl-L-threonine (EC 3.4.11.23), encoded by HMPREF1347_RS12750 or HMPREF1347_RS12510 or HMPREF1347_RS04795.
- H2O + L-methionyl-L-alanine <=> L-alanine + L-methionine in the cytosol. Hydrolysis of L-methionyl-L-alanine (EC 3.4.11.23), encoded by HMPREF1347_RS12750 or HMPREF1347_RS12510 or HMPREF1347_RS04795.
- Glycyl-L-methionine + H2O <=> Glycine + L-methionine in the cytosol. Hydrolysis of Glycyl-L-methionine (EC 3.4.11.23), encoded by HMPREF1347_RS12750 or HMPREF1347_RS12510 or HMPREF1347_RS04795.
- Glycyl-L-asparagine + H2O <=> L-asparagine + Glycine in the cytosol. Hydrolysis of Glycyl-L-asparagine (EC 3.4.11.23), encoded by HMPREF1347_RS12750 or HMPREF1347_RS12510 or HMPREF1347_RS04795.
- Glycyl-L-aspartate + H2O <=> L-aspartate + Glycine in the cytosol. Hydrolysis of Glycyl-L-aspartate (EC 3.4.11.23), encoded by HMPREF1347_RS12750 or HMPREF1347_RS12510 or HMPREF1347_RS04795.
- Glycyl-L-glutamine + H2O <=> L-glutamine + Glycine in the cytosol. Hydrolysis of Glycyl-L-glutamine (EC 3.4.11.23), encoded by HMPREF1347_RS12750 or HMPREF1347_RS12510 or HMPREF1347_RS04795.
- Glycyl-L-glutamate + H2O <=> L-glutamate + Glycine in the cytosol. Hydrolysis of Glycyl-L-glutamate (EC 3.4.11.23), encoded by HMPREF1347_RS12750 or HMPREF1347_RS12510 or HMPREF1347_RS04795.
- Glycylleucine + H2O <=> Glycine + L-leucine in the cytosol. Hydrolysis of Glycylleucine (EC 3.4.11.2), encoded by HMPREF1347_RS12750 or HMPREF1347_RS12510 or HMPREF1347_RS04795.
- Glycylphenylalanine + H2O <=> Glycine + L-phenylalanine in the cytosol. Hydrolysis of Glycylphenylalanine (EC 3.4.11.2), encoded by HMPREF1347_RS12750 or HMPREF1347_RS12510 or HMPREF1347_RS04795.
- Glycylproline + H2O <=> Glycine + L-proline in the cytosol. Hydrolysis of Prolylglycine (EC 3.4.13.18), encoded by HMPREF1347_RS12750 or HMPREF1347_RS12510 or HMPREF1347_RS04795.
- Glycyl-L-tyrosine + H2O <=> Glycine + L-tyrosine in the cytosol. Hydrolysis of Glycyl-L-tyrosine (EC 3.4.11.23), encoded by HMPREF1347_RS12750 or HMPREF1347_RS12510 or HMPREF1347_RS04795.
- Gly-Cys + H2O => L-cysteine + Glycine in the cytosol. Gly-Cys aminopeptidase, encoded by HMPREF1347_RS12750 or HMPREF1347_RS12510 or HMPREF1347_RS04795.